AGORA2 Eubacterium siraeum V10Sc8a: CoA synthesis
Organism: Eubacterium siraeum V10Sc8a
8 reactions and 4 genes.

- apoprotein + CoA => acyl carrier protein + H+ + adenosine 3,5-bismonophosphate(4-) in the cytosol. acyl-carrier protein synthase (EC 2.7.8.7), no gene assigned.
- 2-Dehydropantoate + H+ + NADPH <=> NADP+ + (R)-Pantoate in the cytosol. 2 dehydropantoate 2 reductase (EC 1.1.1.169), encoded by ES1_09850.
- ATP + (R)-Pantothenate => D-4-Phosphopantothenate + ADP + H+ in the cytosol. Pantothenate Kinase (EC 2.7.1.33), encoded by 717961.3.149_9.peg.
- D-4-Phosphopantothenate + ATP + L-cysteine => N-((R)-4-Phosphopantothenoyl)-L-cysteine + AMP + H+ + Diphosphate in the cytosol. Phosphopantothenate-Cysteine Ligase (EC 6.3.2.-, 6.3.2.5), no gene assigned.
- N-((R)-4-Phosphopantothenoyl)-L-cysteine + H+ => CO2 + Pantetheine 4-phosphate in the cytosol. Phosphopantothenoylcysteine Decarboxylase (EC 4.1.1.36), no gene assigned.
- ATP + H+ + Pantetheine 4-phosphate => Dephospho-CoA + Diphosphate in the cytosol. Phosphopantetheine Adenylyltransferase (Ec 2.7.7.3), encoded by 717961.3.1684_15.peg.
- ATP + Dephospho-CoA => ADP + CoA + H+ in the cytosol. Dephospho Coenzyme A Kinase (EC 2.7.1.24), encoded by 717961.3.2131_12.peg.
- ATP + pantetheine <=> ADP + H+ + Pantetheine 4-phosphate in the cytosol. ATP:Pantothenate 4-Phosphotransferase (EC 2.7.1.33), encoded by 717961.3.149_9.peg.